Sesquiterpenoid and triterpenoid biosynthesis in Anaeromyxobacter sp. (strain Fw109-5)
Subsystem of Path2Models BMID000000140446, a genome-scale metabolic model of Anaeromyxobacter sp. (strain Fw109-5). It holds 5 reactions and 3 genes.
The model assigns no subsystems; reactions are grouped by the KEGG pathway of their KEGG reaction, so a group may be only a fragment of its pathway. Arrows are two-way because the pipeline did not curate directions.

- 2 Farnesyl diphosphate <-> diphosphate(3-) + presqualene diphosphate in the intracellular. farnesyl-diphosphate:farnesyl-diphosphate farnesyltransferase (EC 2.5.1.-, 2.5.1.103, 2.5.1.21, 2.5.1.96), encoded by MetaCyc_GHMT_4133_MONOMER.
- H(+) + presqualene diphosphate + NADPH <-> diphosphate(3-) + squalene + NADP(+) in the intracellular. presqualene-diphosphate diphosphate-lyase (reducing, squalene-forming) (EC 1.3.1.-, 1.3.1.96, 2.5.1.21), encoded by MetaCyc_GHMT_4133_MONOMER.
- H(+) + squalene + dioxygen + NADPH <-> (S)-2,3-epoxysqualene + H2O + NADP(+) in the intracellular. squalene,NADPH:oxygen oxidoreductase (2,3-epoxidizing) (EC 1.14.13.132, 1.14.99.7), no gene assigned.
- squalene <-> hop-22(29)-ene in the intracellular. squalene mutase (cyclizing) (EC 5.4.99.17), encoded by Anae109_4079 or MetaCyc_GHMT_4132_MONOMER.
- H2O + squalene <-> hopan-22-ol in the intracellular. squalene mutase (cyclizing) (EC 4.2.1.129, 5.4.99.17), encoded by Anae109_4079.

Genes: Anae109_4079, MetaCyc_GHMT_4132_MONOMER, MetaCyc_GHMT_4133_MONOMER